Phenylalanine metabolism in Porphyromonadaceae nov ERR2221202
Subsystem of AGORA2 Porphyromonadaceae nov ERR2221202, a genome-scale metabolic model of Porphyromonadaceae nov ERR2221202, version 2.01. It holds 11 reactions and 10 genes.
Reactions are grouped by the subsystem they have in other AGORA2 strains.

1. 3-deoxy-D-arabino-heptulosonate 7-phosphate synthetase (DDPA), EC 4.1.2.15
   D-Erythrose 4-phosphate + H2O + Phosphoenolpyruvate => 2-Dehydro-3-deoxy-D-arabino-heptonate 7-phosphate + phosphate  (cytoplasm)
   Genes: unknown gene and ERR2221202.contigs.RAST.CDS.1994 and unknown gene

2. 3-dehydroquinate synthase (DHQS), EC 4.2.3.4
   2-Dehydro-3-deoxy-D-arabino-heptonate 7-phosphate => 3-Dehydroquinate + phosphate  (cytoplasm)
   Genes: ERR2221202.contigs.RAST.CDS.2620

3. 3-dehydroquinate dehydratase, irreversible (DHQTi), EC 4.2.1.10
   3-Dehydroquinate => 3-Dehydroshikimate + H2O  (cytoplasm)
   Genes: ERR2221202.contigs.RAST.CDS.497

4. shikimate dehydrogenase (SHK3Dr), EC 1.1.1.25
   3-Dehydroshikimate + H+ + NADPH <=> NADP+ + Shikimate  (cytoplasm)
   Genes: ERR2221202.contigs.RAST.CDS.277

5. shikimate kinase (SHKK), EC 2.7.1.71
   ATP + Shikimate => ADP + H+ + Shikimate 5-phosphate  (cytoplasm)
   Genes: ERR2221202.contigs.RAST.CDS.2734

6. 3-phosphoshikimate 1-carboxyvinyltransferase (PSCVT), EC 2.5.1.19
   Phosphoenolpyruvate + Shikimate 5-phosphate <=> 5-O-(1-Carboxyvinyl)-3-phosphoshikimate + phosphate  (cytoplasm)
   Genes: ERR2221202.contigs.RAST.CDS.1762

7. chorismate synthase (CHORS), EC 4.2.3.5
   5-O-(1-Carboxyvinyl)-3-phosphoshikimate => chorismate + phosphate  (cytoplasm)
   Genes: ERR2221202.contigs.RAST.CDS.811

8. chorismate mutase (CHORM), EC 5.4.99.5
   chorismate => Prephenate  (cytoplasm)

9. L-arogenate:2-oxoglutarate aminotransferase (LARGNAT), EC 2.6.1.57
   L-Arogenate + Oxaloacetate <=> L-aspartate + Prephenate  (cytoplasm)
   Genes: ERR2221202.contigs.RAST.CDS.1993

10. prephenate dehydratase (PPNDH), EC 4.2.1.51
   H+ + Prephenate => CO2 + H2O + keto-phenylpyruvate  (cytoplasm)
   Genes: ERR2221202.contigs.RAST.CDS.1992

11. Phenylalanine Transaminase (PHETA1), EC 2.6.1.1, 2.6.1.42, 2.6.1.5, 2.6.1.57, 2.6.1.58, 2.6.1.9
   2-Oxoglutarate + L-phenylalanine <=> L-glutamate + keto-phenylpyruvate  (cytoplasm)
   Genes: ERR2221202.contigs.RAST.CDS.1993 or (unknown gene and ERR2221202.contigs.RAST.CDS.207)